Lipopolysaccharide Biosynthesis / Recycling in Escherichia coli str. K-12 substr. MG1655
Subsystem of _temp (cnapy-org/metabolic-pathway-maps), a genome-scale metabolic model of Escherichia coli str. K-12 substr. MG1655. It holds 71 reactions and 56 genes.

reaction | equation | compartment | EC | gene rule | PMID
Rhamanosyl-N-acetylglucosamyl-undecaprenyl diphosphate O-acetyltransferase (LPS O16 antigen biosynthesis) | Acetyl-CoA + Rhamanosyl-N-acetylglucosamyl-undecaprenyl diphosphate -> CoA + O-acetyl-rhamanosyl-N-acetylglucosamyl-undecaprenyl diphosphate | cytosol | - | wbbJ | -
Glucosyltransferase I (LPS O16 antigen biosynthesis) | UDPglucose + O-acetyl-rhamanosyl-N-acetylglucosamyl-undecaprenyl diphosphate -> UDP + Glucosyl-O-acetyl-rhamanosyl-N-acetylglucosamyl-undecaprenyl diphosphate | cytosol | - | wbbK | -
Galactofuranosyltransferase (LPS O16 antigen biosynthesis) | UDP-D-galacto-1,4-furanose + Glucosyl-O-acetyl-rhamanosyl-N-acetylglucosamyl-undecaprenyl diphosphate -> UDP + Galactofuranosyl-glucosyl-O-acetyl-rhamanosyl-N-acetylglucosamyl-undecaprenyl diphosphate | cytosol | - | wbbI | -
Glucosyltransferase II (LPS O16 antigen biosynthesis) | Galactofuranosyl-glucosyl-O-acetyl-rhamanosyl-N-acetylglucosamyl-undecaprenyl diphosphate + UDPglucose -> UDP + O16 antigen undecaprenyl diphosphate | cytosol | - | - | -
O16 antigen (flippase, cytoplasm to periplasm) | O16 antigen undecaprenyl diphosphate [cytosol] -> O16 antigen undecaprenyl diphosphate [periplasm] | several | - | rfbX | -
O16 antigen polymerase (periplasm) | (O16 antigen)x2 undecaprenyl diphosphate + O16 antigen undecaprenyl diphosphate -> H+ + Undecaprenyl diphosphate + (O16 antigen)x3 undecaprenyl diphosphate | periplasm | - | wbbH and wzzB | -
O16 antigen polymerase (periplasm) | O16 antigen undecaprenyl diphosphate + (O16 antigen)x3 undecaprenyl diphosphate -> H+ + Undecaprenyl diphosphate + (O16 antigen)x4 undecaprenyl diphosphate | periplasm | - | wbbH and wzzB | -
O16 anitgen (x4) ligase (periplasm) | Core oligosaccharide lipid A + (O16 antigen)x4 undecaprenyl diphosphate -> H+ + Undecaprenyl diphosphate + (O16 antigen)x4 core oligosaccharide lipid A | periplasm | - | waaL | -
O16 antigen (x4) core oligosaccharide lipid A transport via ABC system (periplasm to extracellular) | ATP [cytosol] + (O16 antigen)x4 core oligosaccharide lipid A [periplasm] -> (O16 antigen)x4 core oligosaccharide lipid A [extracellular space] + Phosphate [cytosol] + ADP [cytosol] | several | - | lptF and lptB and lptA and lptC and lptG | -
Lipid A core kinase (periplasm) | Core oligosaccharide lipid A + Undecaprenyl diphosphate -> Undecaprenyl phosphate + Core oligosaccharide lipid A diphosphate | periplasm | - | lpxT | -
Core oligosaccharide lipid A diphosphate transport via ABC system (periplasm to extracellular) | ATP [cytosol] + Core oligosaccharide lipid A diphosphate [periplasm] -> ADP [cytosol] + Phosphate [cytosol] + Core oligosaccharide lipid A diphosphate [extracellular space] | several | - | lptF and lptB and lptA and lptC and lptG | -
Undecaprenyl phosphate transport (cytoplasm to periplasm) | Undecaprenyl phosphate [periplasm] -> Undecaprenyl phosphate [cytosol] | several | - | - | -
Undecaprenyl phosphate-L-Ara4FN transferase | Undecaprenyl phosphate + Uridine 5''-diphospho-{beta}-4-deoxy-4-formamido-L-arabinose -> UDP + Undecaprenyl phosphate-4-amino-4-formyl-L-arabinose | cytosol | - | arnC | -
Undecaprenyl phosphate-L-Ara4FN formylase | Undecaprenyl phosphate-4-amino-4-formyl-L-arabinose -> Undecaprenyl phosphate-4-amino-4-deoxy-L-arabinose + Formate | cytosol | - | arnD | -
Transport (cytoplasm to periplasm) | Undecaprenyl phosphate-4-amino-4-deoxy-L-arabinose [cytosol] -> Undecaprenyl phosphate-4-amino-4-deoxy-L-arabinose [periplasm] | several | - | arnE and arnF | -
4-amino-4-deoxy-L-arabinotransferase (LPS lipid A modification, periplasmic face of membrane)) | Core oligosaccharide lipid A + Undecaprenyl phosphate-4-amino-4-deoxy-L-arabinose -> Undecaprenyl phosphate + 4-Amino-4-deoxy-L-arabinose modified core oligosaccharide lipid A | periplasm | - | arnT | -
Arabinose modified core oligosaccharide lipid A transport via ABC system (periplasm to extracellular) | 4-Amino-4-deoxy-L-arabinose modified core oligosaccharide lipid A [periplasm] + ATP [cytosol] -> ADP [cytosol] + 4-Amino-4-deoxy-L-arabinose modified core oligosaccharide lipid A [extracellular space] + Phosphate [cytosol] | several | - | lptF and lptB and lptA and lptC and lptG | -
O16 antigen polymerase (periplasm) | 2 O16 antigen undecaprenyl diphosphate -> H+ + Undecaprenyl diphosphate + (O16 antigen)x2 undecaprenyl diphosphate | periplasm | - | wbbH and wzzB | -
3-deoxy -D-manno-octulosonic -acid 8-phosphate synthase | Phosphoenolpyruvate + D-Arabinose 5-phosphate -> Phosphate + 3-Deoxy-D-manno-octulosonate 8-phosphate | cytosol | 2.5.1.55 | kdsA | -
3-deoxy-manno-octulosonate-8-phosphatase | 3-Deoxy-D-manno-octulosonate 8-phosphate -> 3-Deoxy-D-manno-2-octulosonate + Phosphate | cytosol | 3.1.3.45 | kdsC | -
3-deoxy-manno-octulosonate cytidylyltransferase | 3-Deoxy-D-manno-2-octulosonate + CTP -> Diphosphate + CMP-3-deoxy-D-manno-octulosonate | cytosol | 2.7.7.38 | kdsB | -
3-deoxy-D-manno-octulosonic acid transferase | KDO-lipid IV(A) + CMP-3-deoxy-D-manno-octulosonate -> KDO(2)-lipid IV(A) + CMP | cytosol | 2.4.99.13 | waaA | -
Endotoxin Synthesis (palmitoleoyl ACP) | KDO(2)-lipid IV(A) + Cis-hexadec-9-enoyl-[acyl-carrier protein] (n-C16:1) -> Acyl carrier protein + KDO(2)-lipid IV(A) with palmitoleoyl | cytosol | - | lpxP | -
UDP-N-acetylglucosamine acyltransferase | UDP-N-acetyl-D-glucosamine + (R)-3-Hydroxytetradecanoyl-[acyl-carrier protein] <-> Acyl carrier protein + UDP-3-O-(3-hydroxytetradecanoyl)-N-acetylglucosamine | cytosol | 2.3.1.129 | acpP and lpxA | -
UDP-3-O-acetylglucosamine deacetylase | UDP-3-O-(3-hydroxytetradecanoyl)-N-acetylglucosamine -> Acetate + UDP-3-O-(3-hydroxytetradecanoyl)-D-glucosamine | cytosol | 3.5.1.108 | lpxC | -
UDP-3-O-(3-hydroxymyristoyl)glucosamine acyltransferase | (R)-3-Hydroxytetradecanoyl-[acyl-carrier protein] + UDP-3-O-(3-hydroxytetradecanoyl)-D-glucosamine -> Acyl carrier protein + UDP-2,3-bis(3-hydroxytetradecanoyl)glucosamine | cytosol | 2.3.1.191 | lpxD | -
Lipid A disaccaride synthase | 2,3-Bis(3-hydroxytetradecanoyl)-beta-D-glucosaminyl 1-phosphate + UDP-2,3-bis(3-hydroxytetradecanoyl)glucosamine -> Lipid A Disaccharide + UDP | cytosol | 2.4.1.182 | lpxB | -
Tetraacyldisaccharide 4'kinase | Lipid A Disaccharide + ATP -> ADP + 2,3,2'3'-Tetrakis(beta-hydroxymyristoyl)-D-glucosaminyl-1,6-beta-D-glucosamine 1,4'-bisphosphate | cytosol | 2.7.1.130 | lpxK | -
3-deoxy-D-manno-octulosonic acid transferase | 2,3,2'3'-Tetrakis(beta-hydroxymyristoyl)-D-glucosaminyl-1,6-beta-D-glucosamine 1,4'-bisphosphate + CMP-3-deoxy-D-manno-octulosonate -> KDO-lipid IV(A) + CMP | cytosol | 2.4.99.12 | waaA | -
UDP-sugar hydrolase | UDP-2,3-bis(3-hydroxytetradecanoyl)glucosamine -> UMP + 2,3-Bis(3-hydroxytetradecanoyl)-beta-D-glucosaminyl 1-phosphate | cytosol | 3.6.1.54 | lpxH | -
Endotoxin Synthesis (myristoyl transferase) | Myristoyl-ACP (n-C14:0ACP) + KDO(2)-lipid IV(A) with palmitoleoyl -> Acyl carrier protein + Cold adapted KDO(2)-lipid (A) | cytosol | - | lpxM | -
Lipid (cold) A transport via ABC system (periplasm) | Cold adapted KDO(2)-lipid (A) [cytosol] + ATP [cytosol] -> ADP [cytosol] + Phosphate [cytosol] + Cold adapted KDO(2)-lipid (A) [periplasm] | several | - | msbA | -
Cold lipid A transport via ABC system (periplasm to extracellular) | Cold adapted KDO(2)-lipid (A) [periplasm] + ATP [cytosol] -> ADP [cytosol] + Phosphate [cytosol] + Cold adapted KDO(2)-lipid (A) [extracellular space] | several | - | lptF and lptB and lptA and lptC and lptG | -
Endotoxin Synthesis (lauroyl transferase) | KDO(2)-lipid IV(A) + Dodecanoyl-ACP (n-C12:0ACP) -> Acyl carrier protein + KDO(2)-lipid IV(A) with laurate | cytosol | 2.3.1.241 | lpxL | -
Endotoxin Synthesis (myristoyl transferase) | KDO(2)-lipid IV(A) with laurate + Myristoyl-ACP (n-C14:0ACP) -> Acyl carrier protein + KDO(2)-lipid (A) | cytosol | 2.3.1.243 | lpxM | -
Heptosyltransferase I (LPS core synthesis) | ADP-L-glycero-D-manno-heptose + KDO(2)-lipid (A) -> ADP + Heptosyl-kdo2-lipidA | cytosol | 2.4 | waaC | -
Heptosyltransferase II (LPS core synthesis) | ADP-L-glycero-D-manno-heptose + Heptosyl-kdo2-lipidA -> Heptosyl-heptosyl-kdo2-lipidA + ADP | cytosol | 2 | waaF | -
LPS heptose kinase I (LPS core synthesis) | Heptosyl-heptosyl-kdo2-lipidA + ATP -> Phospho-heptosyl-heptosyl-kdo2-lipidA + ADP | cytosol | - | waaP | -
Heptosyltransferase III (LPS core synthesis) | ADP-L-glycero-D-manno-heptose + Phospho-heptosyl-heptosyl-kdo2-lipidA -> ADP + Heptosyl-phospho-heptosyl-heptosyl-kdo2-lipidA | cytosol | - | waaQ | -
LPS heptose kinase II (LPS core synthesis) | ATP + Heptosyl-phospho-heptosyl-heptosyl-kdo2-lipidA -> ADP + Phospho-heptosyl-phospho-heptosyl-heptosyl-kdo2-lipidA | cytosol | - | waaY | -
3-deoxy-D-manno-octulosonic acid transferase III (LPS core biosynthesis) | Phospho-heptosyl-phospho-heptosyl-heptosyl-kdo2-lipidA + CMP-3-deoxy-D-manno-octulosonate -> CMP + Kdo-phospho-heptosyl-phospho-heptosyl-heptosyl-kdo2-lipidA | cytosol | - | waaZ | -
Rhamnosyltransferase I (LPS core biosynthesis) | DTDP-L-rhamnose + Kdo-phospho-heptosyl-phospho-heptosyl-heptosyl-kdo2-lipidA -> DTDP + Inner core oligosaccharide lipid A (E coli) | cytosol | - | waaS | -
Glucosyltransferase I (LPS core synthesis) | Inner core oligosaccharide lipid A (E coli) + UDPglucose -> Glucosyl-inner core oligosaccharide lipid A + UDP | cytosol | - | waaG | -
Galactosyltransferase I (LPS core synthesis) | Glucosyl-inner core oligosaccharide lipid A + UDPglucose -> UDP + Galactosyl-glucosyl-inner core oligosaccharide lipid A | cytosol | - | waaB | -
Glucosyltransferase II (LPS core synthesis) | UDPglucose + Galactosyl-glucosyl-inner core oligosaccharide lipid A -> Glucosyl-galactosyl-glucosyl-inner core oligosaccharide lipid A + UDP | cytosol | - | waaO | -
Glucosyltransferase III (LPS core synthesis) | Glucosyl-galactosyl-glucosyl-inner core oligosaccharide lipid A + UDPglucose -> UDP + Glucosyl-glucosyl-galactosyl-glucosyl-inner core oligosaccharide lipid A | cytosol | - | waaJ | -
Heptosyltransferase IV (LPS core synthesis) | ADP-L-glycero-D-manno-heptose + Glucosyl-glucosyl-galactosyl-glucosyl-inner core oligosaccharide lipid A -> ADP + Core oligosaccharide lipid A | cytosol | 2.4.1.56 | waaU | -
Core oligosaccharide lipid A transport via ABC system (periplasm) | Core oligosaccharide lipid A [cytosol] + ATP [cytosol] -> Core oligosaccharide lipid A [periplasm] + Phosphate [cytosol] + ADP [cytosol] | several | - | msbA | -
Core oligosaccharide lipid A transport via ABC system (periplasm to extracellular) | Core oligosaccharide lipid A [periplasm] + ATP [cytosol] -> Core oligosaccharide lipid A [extracellular space] + Phosphate [cytosol] + ADP [cytosol] | several | - | lptF and lptB and lptA and lptC and lptG | -
Core oligosaccharide lipid A:hexadecanoate transferase (n-C16:0) (extracellular membrane) | Hexadecanoate (n-C16:0) + Core oligosaccharide lipid A + H+ -> Hepta-acylated core oligosaccharide lipid A (E. coli) + H2O | extracellular space | - | pagP | -
Enterobacterial common antigen (x4) O-antigen ligase (periplasm) | (enterobacterial common antigen)x4 undecaprenyl-diphosphate + Core oligosaccharide lipid A -> Undecaprenyl diphosphate + (enterobacterial common antigen)x4 core oligosaccharide lipid A + H+ | periplasm | - | waaL | -
Enterobacterial common antigen (x4) core oligosaccharide lipid A transport via ABC system (periplasm to extracellular) | ATP [cytosol] + (enterobacterial common antigen)x4 core oligosaccharide lipid A [periplasm] -> Phosphate [cytosol] + (enterobacterial common antigen)x4 core oligosaccharide lipid A [extracellular space] + ADP [cytosol] | several | - | lptF and lptB and lptA and lptC and lptG | -
Lipid A transport via ABC system (periplasm) | KDO(2)-lipid (A) [cytosol] + ATP [cytosol] -> ADP [cytosol] + Phosphate [cytosol] + KDO(2)-lipid (A) [periplasm] | several | - | msbA | -
Phosphoethanolamine transferase (c-C16:1) | KDO(2)-lipid (A) + Phosphatidylethanolamine (dioctadec-11-enoyl, n-C18:1) -> Phosphoethanolamine KDO(2)-lipid (A) + 1,2-Diacyl-sn-glycerol (dioctadec-11-enoyl, n-C18:1) | periplasm | - | eptB | -
Phosphoethanolamine lipid A transport via ABC system (periplasm to extracellular) | Phosphoethanolamine KDO(2)-lipid (A) [periplasm] + ATP [cytosol] -> Phosphate [cytosol] + Phosphoethanolamine KDO(2)-lipid (A) [extracellular space] + ADP [cytosol] | several | - | lptF and lptB and lptA and lptC and lptG | -
Phosphoethanolamine transferase (c-C16:1) | KDO(2)-lipid (A) + Phosphatidylethanolamine (dihexadec-9enoyl, n-C16:1) -> Phosphoethanolamine KDO(2)-lipid (A) + 1,2-Diacyl-sn-glycerol (dihexadec-9-enoyl, n-C16:1) | periplasm | - | eptB | -
Lipid A transport via ABC system (periplasm to extracellular) | KDO(2)-lipid (A) [periplasm] + ATP [cytosol] -> ADP [cytosol] + Phosphate [cytosol] + KDO(2)-lipid (A) [extracellular space] | several | - | lptF and lptB and lptA and lptC and lptG | -
Lipid A:hexadecanoate transferase (n-C16:0) (extracellular membrane) | KDO(2)-lipid (A) + Hexadecanoate (n-C16:0) + H+ -> H2O + Hepta-acylated KDO(2)-lipid (A) | extracellular space | - | pagP | -
Enterobacterial common antigen transferase (flippase, cytoplasm to periplasm) | Undecaprenyl-diphospho N-acetylglucosamine-N-acetylmannosaminuronate-N-acetamido-4,6-dideoxy-D-galactose [cytosol] -> Undecaprenyl-diphospho N-acetylglucosamine-N-acetylmannosaminuronate-N-acetamido-4,6-dideoxy-D-galactose [periplasm] | several | - | wzxE | -
Enterobacterial common antigen polymerase (periplasm) | (enterobacterial common antigen)x2 undecaprenyl-diphosphate + Undecaprenyl-diphospho N-acetylglucosamine-N-acetylmannosaminuronate-N-acetamido-4,6-dideoxy-D-galactose -> H+ + (enterobacterial common antigen)x3 undecaprenyl-diphosphate + Undecaprenyl diphosphate | periplasm | - | wzyE and wzzE | -
Enterobacterial common antigen polymerase (periplasm) | (enterobacterial common antigen)x3 undecaprenyl-diphosphate + Undecaprenyl-diphospho N-acetylglucosamine-N-acetylmannosaminuronate-N-acetamido-4,6-dideoxy-D-galactose -> (enterobacterial common antigen)x4 undecaprenyl-diphosphate + H+ + Undecaprenyl diphosphate | periplasm | - | wzyE and wzzE | -
Enterobacterial common antigen polymerase (periplasm) | 2 Undecaprenyl-diphospho N-acetylglucosamine-N-acetylmannosaminuronate-N-acetamido-4,6-dideoxy-D-galactose -> H+ + Undecaprenyl diphosphate + (enterobacterial common antigen)x2 undecaprenyl-diphosphate | periplasm | - | wzyE and wzzE | -
KDO(2)-lipid IV A transport via ABC system (periplasm to extracellular) | KDO(2)-lipid IV(A) [periplasm] + ATP [cytosol] -> KDO(2)-lipid IV(A) [extracellular space] + Phosphate [cytosol] + ADP [cytosol] | several | - | lptF and lptB and lptA and lptC and lptG | -
UDP-glucuronate C-4'' decarboxylase | UDP-D-glucuronate + NAD+ -> CO2 + NADH + UDP-4-keto-pyranose | cytosol | 1.1.1.305 | arnA | -
UDP-4''-ketopentose:UDP-4-amino-4-deoxy-L-arabinose aminotransferase | L-Glutamate + UDP-4-keto-pyranose <-> 2-Oxoglutarate + Uridine 5''-diphospho-{beta}-4-deoxy-4-amino-L-arabinose | cytosol | 2.6.1.87 | arnB | -
UDP-L-Ara4N formyltransferase | Uridine 5''-diphospho-{beta}-4-deoxy-4-amino-L-arabinose + 10-Formyltetrahydrofolate -> 5,6,7,8-Tetrahydrofolate + Uridine 5''-diphospho-{beta}-4-deoxy-4-formamido-L-arabinose | cytosol | 2.1.2.13 | arnA | -
Sedoheptulose 7-phosphate isomerase | Sedoheptulose 7-phosphate -> D-Glycero-D-manno-heptose 7-phosphate | cytosol | 5.3.1.28 | gmhA | -
D-glycero-D-manno-heptose 7-phosphate kinase | ATP + D-Glycero-D-manno-heptose 7-phosphate -> ADP + D-Glycero-D-manno-heptose 1,7-bisphosphate | cytosol | - | hldE | -
D-glycero-D-manno-heptose 1,7-bisphosphate phosphatase | D-Glycero-D-manno-heptose 1,7-bisphosphate -> D-Glycero-D-manno-heptose 1-phosphate + Phosphate | cytosol | - | gmhB | -
D-glycero-D-manno-hepose 1-phosphate adenyltransferase | D-Glycero-D-manno-heptose 1-phosphate + ATP -> ADP-D-glycero-D-manno-heptose + Diphosphate | cytosol | 2.7.7.70 | hldE | -
ADP-D-glycero-D-manno-heptose epimerase | ADP-D-glycero-D-manno-heptose -> ADP-L-glycero-D-manno-heptose | cytosol | 5.1.3.20 | rfaD | -

Genes: lpxC, lptF, lptB, lptA, lptC, lptG, eptB, hldE, lpxK, waaP, waaU, waaC, waaF, wbbI, msbA, wbbJ, waaB, wbbK, lpxB, kdsB, waaS, waaA, waaL, lpxT, lpxH, kdsA, arnT, wzxE, lpxD, wbbH, wzzB, rfbX, waaQ, arnA, wzyE, wzzE, lpxM, lpxP, lpxL, waaY, arnD, gmhB, arnB, pagP, arnC, gmhA, waaZ, acpP, lpxA, rfaD, arnE, arnF, kdsC, waaJ, waaO, waaG